One subsystem of SsalmonicidaATCC50377 (maureencarey/paradigm), a genome-scale metabolic model of an organism or community that the file does not name: 11 reactions and 18 genes.
The model file names no subsystems; reactions are grouped by the subsystem or pathway that their identifiers have in BiGG, VMH, KEGG or MetaCyc, so a group may be only a fragment of its pathway.

reaction | equation | compartment | EC | gene rule | PMID
L-methionine-R-sulfoxide reductase | L-methionine-R-sulfoxide + Reduced thioredoxin → H2O + L-Methionine + Oxidized thioredoxin | cytoplasm | 1.8.4.14 | SS50377_12928-t26_1-p1 or SS50377_12932-t26_1-p1 | -
Methionine adenosyltransferase | ATP + H2O + L-Methionine → S-Adenosyl-L-methionine + Phosphate + Diphosphate | cytoplasm | 2.5.1.6 | SS50377_17592-t26_1-p1 | -
Diphthine synthase | S-Adenosyl-L-methionine + 2 3 Carboxy 3 aminopropyl L histidine → S-Adenosyl-L-homocysteine + 2 3 Carboxy 3 methylammonio propyl L histidine + H+ | cytoplasm | 2.1.1.98 | SS50377_12421-t26_1-p1 | -
S-adenosylhomocysteine nucleosidase | S-Adenosyl-L-homocysteine + H2O → Adenine + S-Ribosyl-L-homocysteine | cytoplasm | 3.2.2.9 | SS50377_14840-t26_1-p1 | -
Homocysteine S-methyltransferase | S-Adenosyl-L-methionine + L-Homocysteine → S-Adenosyl-L-homocysteine + H+ + L-Methionine | cytoplasm | 2.1.1.10 | SS50377_16944 | -
Methionine adenosyltransferase, mitochondria | ATP + H2O + L-Methionine → S-Adenosyl-L-methionine + H+ + Phosphate + Diphosphate | cytoplasm | 2.5.1.6 | SS50377_17592-t26_1-p1 | -
1-aminocyclopropane-1-carboxylate synthase | S-Adenosyl-L-methionine → 1-Aminocyclopropane-1-carboxylate + 5-Methylthioadenosine + H+ | cytoplasm | 4.4.1.14 | SS50377_17979 or SS50377_18019 | -
Methionine transaminase | 4-Methylthio-2-oxobutanoate + L-Glutamate → 2-Oxoglutarate + H+ + L-Methionine | cytoplasm | 2.6.1.5, 2.6.1.57 | SS50377_17247-t26_1-p1 | -
L-methionine-S-oxide reductase | L-Methionine Sulfoxide + Reduced thioredoxin → H2O + L-Methionine + Oxidized thioredoxin | cytoplasm | 1.8.4.13, 1.8.4.14 | SS50377_16702-t26_1-p1 or SS50377_17334-t26_1-p1 | -
Cystathionine b-lyase | L-Cystathionine + H2O → L-Homocysteine + Ammonium + Pyruvate | cytoplasm | 4.4.1.8 | SS50377_10772-t26_1-p1 or SS50377_11958-t26_1-p1 | -
Cystathionine beta synthase | L-Homocysteine + L-Serine → L-Cystathionine + H2O | cytoplasm | 4.2.1.22 | SS50377_11006 or SS50377_14391 or SS50377_14395 or SS50377_16792 or SS50377_17569 | -

Subsystem: Methionine Metabolism